merlinH99 (sysyboom/iCNG99): Exchange and demand reactions
Organism: an organism or community that the file does not name
17 reactions.

Boundary reactions, system, both ways: Fe3+; Sulfate; Ammonia; H+; Thiamine; Pantothenate; Pyridoxine; Folate; Nicotinate; 4-Aminobenzoate; myo-Inositol; Orthophosphate; Riboflavin; Biotin; Oxygen; D-Glucose; H2O.